Pathway: Acarbose and validamycin biosynthesis - Xanthomonas oryzae pv. oryzae MAFF 311018
KEGG pathway xom00525
Organism: Xanthomonas oryzae pv. oryzae MAFF 311018 (Prokaryotes > Bacteria > other Gammaproteobacteria > Xanthomonas)
Genes are placed on KEGG's reference pathway by orthology. The organism may not use every step.
Class: Metabolism > Biosynthesis of other secondary metabolites

Reactions
* D-Glucose 1-phosphate => dTDP-glucose. dTTP + D-Glucose 1-phosphate <=> Diphosphate + dTDP-glucose (R02328, EC 2.7.7.24). Catalysed by glucose-1-phosphate thymidylyltransferase: XOO0721.
* dTDP-glucose => dTDP-4-oxo-6-deoxy-D-glucose. dTDP-glucose <=> dTDP-4-oxo-6-deoxy-D-glucose + H2O (R06513, EC 4.2.1.46). Catalysed by dTDP-glucose 4,6-dehydratase: XOO0720.
